One subsystem of YL31 (AGStecher/OMM12-Resource), a genome-scale metabolic model of Flavonifractor plautii: 13 reactions and 1 gene.

reaction | equation | compartment | EC | gene rule | PMID
ATP:D-glucose 6-phosphotransferase | D-Glucose + ATP -> H+ + ADP + D-glucose-6-phosphate | cytosol | 2.7.1.1, 2.7.1.2 | - | -
alpha-D-Glucose 1-phosphate 1,6-phosphomutase | Glucose-1-phosphate <-> D-glucose-6-phosphate | cytosol | 5.4.2.2, 2.7.5.1 | QQR05129_1 | -
D-Ribose 1,5-phosphomutase | Ribose 1-phosphate <-> ribose-5-phosphate | cytosol | 5.4.2.2, 2.7.5.1 | QQR05129_1 | -
D-Glucono-1,5-lactone lactonohydrolase | H2O + Gluconolactone -> H+ + GLCN | cytosol | 3.1.1.17 | - | -
ATP:beta-D-glucose 6-phosphotransferase | ATP + beta-D-Glucose -> H+ + ADP + beta-D-Glucose 6-phosphate | cytosol | 2.7.1.1, 2.7.1.2 | - | -
alpha-D-glucose 1,6-phosphomutase | Glucose-1-phosphate <-> beta-D-Glucose 6-phosphate | cytosol | 5.4.2.2, 2.7.5.1 | QQR05129_1 | -
L-Arabinono-1,5-lactone lactonohydrolase | H2O + L-Arabinono-1,5-lactone -> H+ + L-Arabinonate | cytosol | 3.1.1.17 | - | -
L-Gulono-1,4-lactone lactonohydrolase | H2O + L-Gulonolactone <-> H+ + Gulonate | cytosol | 3.1.1.17 | - | -
alpha-D-Hexose 1-phosphate 1,6-phosphomutase | alpha-D-Hexose 1-phosphate <-> alpha-D-Hexose 6-phosphate | cytosol | 5.4.2.2, 2.7.5.1 | QQR05129_1 | -
epsilon-Caprolactone lactonohydrolase | H2O + 2-Oxepanone -> H+ + 6-Hydroxyhexanoate | cytosol | 3.1.1.17 | - | -
L-Dehydroascorbate lactonohydrolase | H2O + Dehydroascorbate -> 2,3-Dioxo-L-gulonate | cytosol | 3.1.1.17 | - | -
D-Ribose 1,5-phosphomutase | Ribose 1-phosphate <-> alpha-D-Ribose 5-phosphate | cytosol | 5.4.2.2, 2.7.5.1 | QQR05129_1 | -
ATP:alpha-D-glucose 6-phosphotransferase | ATP + ALPHA-D-GLUCOSE -> H+ + ADP + 6-O-phosphonato-alpha-D-glucopyranose | cytosol | 2.7.1.1, 2.7.1.2 | - | -

Subsystem: glucose and glucose-1-phosphate degradation